D-galactose degradation I (Leloir pathway) in Lachnospiraceae bacterium
Subsystem of Generated by homology with MetaCyc database (JunGeng/Microbiota-D3), a genome-scale metabolic model of Lachnospiraceae bacterium. It holds 4 reactions and 5 genes.

1. mutarotase;galactose-1-epimerase;Aldose 1-epimerase;aldose-1-epimerase, EC 5.1.3.3
   beta-D-galactopyranose <-> alpha-D-galactopyranose  (system)
   Genes: WP_009254455.1 or WP_009254594.1

2. galactokinase, EC 2.7.1.6
   alpha-D-galactopyranose + ATP <-> ADP + alpha-D-galactose 1-phosphate + H+  (system)
   Genes: WP_009251614.1

3. UDP-glucose 4-epimerase;UDP-galactose 4-epimerase;UDP-D-glucose/UDP-D-galactose 4-epimerase;UDP-glucose-4-epimerase, EC 5.1.3.2
   UDP-alpha-D-glucose <-> UDP-alpha-D-galactose  (system)
   Genes: WP_009256241.1

4. phosphoglucomutase;alpha-phosphoglucomutase, EC 5.4.2.2
   alpha-D-glucopyranose 1-phosphate <-> D-glucose-6-phosphate  (system)
   Genes: WP_009251235.1

Genes: WP_009251614.1, WP_009254455.1, WP_009254594.1, WP_009256241.1, WP_009251235.1